# Cardiolipin Biosynthesis CL(14:1(9Z)/16:1(11Z)/20:1(11Z)/20:1(11Z)) (PW011169)

Organism: Saccharomyces cerevisiae S288C
Source: YMDB

## Reactions of these enzymes among the pathway's metabolites
1. PA(14:1(9Z)/16:1(11Z)) + Hydrogen Ion + Cytidine triphosphate => Pyrophosphate + CDP-DG(14:1(9Z)/16:1(11Z)); enzyme: Phosphatidate cytidylyltransferase (CDS1), Phosphatidate cytidylyltransferase, mitochondrial (TAM41)
2. CDP-DG(14:1(9Z)/16:1(11Z)) + Glycerol 3-phosphate => PGP(14:1(9Z)/16:1(11Z)) + Hydrogen Ion + Cytidine monophosphate; enzyme: CDP-diacylglycerol--glycerol-3-phosphate 3-phosphatidyltransferase (PGS1)
3. PGP(14:1(9Z)/16:1(11Z)) + Water => Phosphate + PG(14:1(9Z)/16:1(11Z)); enzyme: Phosphatidylglycerophosphatase GEP4, mitochondrial (GEP4)
4. PG(14:1(9Z)/16:1(11Z)) + CDP-DG(20:1(11Z)/20:1(11Z)) => Cytidine monophosphate + Hydrogen Ion + CL(14:1(9Z)/16:1(11Z)/20:1(11Z)/20:1(11Z)); enzyme: Cardiolipin synthase (CRD1)
5. CL(14:1(9Z)/16:1(11Z)/20:1(11Z)/20:1(11Z)) => 1-MLCL(0:0/16:0/16:0/16:0); enzyme: Cld1p (N1P9W4)
6. 2-MLCL(16:0/16:0/16:0/0:0) => CL(14:1(9Z)/16:1(11Z)/20:1(11Z)/20:1(11Z)); enzyme: Taz1p (N1NWI7)

## Proteins
Probable 1-acyl-sn-glycerol-3-phosphate acyltransferase (SLC1, YDL052C, P33333); Glycerol-3-phosphate O-acyltransferase 1 (GPT1, YBL011W, P32784); Glycerol-3-phosphate O-acyltransferase 2 (GPT2, YKR067W, P36148); Lysophospholipid acyltransferase (ALE1, YOR175C, Q08548); CDP-diacylglycerol--glycerol-3-phosphate 3-phosphatidyltransferase (PGS1, YCL004W, P25578); Phosphatidate cytidylyltransferase (CDS1, YBR029C, P38221); Cardiolipin synthase (CRD1, YDL142C, Q07560); Lipase 5 (TGL5, YOR081C, Q12043); Lipase 4 (TGL4, YKR089C, P36165); Phosphatidylglycerophosphatase GEP4, mitochondrial (GEP4, YHR100C, P38812); Taz1p (N1NWI7); Cld1p (N1P9W4); Mitochondrial distribution and morphology protein 35 (MDM35, YKL053C-A, O60200); Mitochondrial distribution and morphology protein 10 (MDM10, YAL010C, P18409); Maintenance of mitochondrial morphology protein 1 (MMM1, YLL006W, P41800); Mitochondrial distribution and morphology protein 34 (MDM34, YGL219C, P53083); Phosphatidate cytidylyltransferase, mitochondrial (TAM41, YGR046W, P53230); Protein UPS1, mitochondrial (UPS1, YLR193C, Q05776); Lysophosphatidic acid:oleoyl-CoA acyltransferase 1 (LOA1, YPR139C, Q06508); Mitochondrial distribution and morphology protein 12 (MDM12, YOL009C, Q92328)

## Metabolites
Coenzyme A; Glycerol 3-phosphate; Pyrophosphate; LPA(16:0/0:0); Cytidine triphosphate; Palmityl-CoA; Dihydroxyacetone phosphate; Cytidine monophosphate; NADPH; NADP; hexadec-2-enoyl-CoA; palmitoyl-CoA; hydron; water; phosphate; PA(16:0/16:1(9Z)); CL(14:1(9Z)/16:1(11Z)/20:1(11Z)/20:1(11Z)); 1-MLCL(0:0/16:0/16:0/16:0); 2-MLCL(16:0/16:0/16:0/0:0); CDP-DG(14:1(9Z)/16:1(11Z)); CDP-DG(20:1(11Z)/20:1(11Z)); PA(14:1(9Z)/16:1(11Z)); PGP(14:1(9Z)/16:1(11Z)); PG(14:1(9Z)/16:1(11Z)); Glycerone phosphate